One carbon pool by folate in Acetitomaculum ruminis DSM 5522
Subsystem of Unconfirmed_Organism:_Acetitomaculum_ruminis_DSM_5522_SEED_model (opencobra/COBRA.papers), a genome-scale metabolic model of Acetitomaculum ruminis DSM 5522. It holds 9 reactions and 6 genes.
The model file names no subsystems; reactions are grouped by the subsystem or pathway that their identifiers have in BiGG, VMH, KEGG or MetaCyc, so a group may be only a fragment of its pathway.

1. 5-methyltetrahydrofolate:NADP+ oxidoreductase (rxn00910_c0), EC 1.5.1.20
   NADP + 5-Methyltetrahydrofolate <=> NADPH + H+ + 5-10-Methylenetetrahydrofolate  (cytosol_0)
   Genes: BM153_RS00320

2. 5,10-methylenetetrahydrofolate:NADP+ oxidoreductase (rxn00907_c0), EC 1.5.1.5
   NADP + 5-10-Methylenetetrahydrofolate <=> NADPH + 5-10-Methenyltetrahydrofolate  (cytosol_0)
   Genes: BM153_RS00310 and BM153_RS00310

3. 5,10-Methenyltetrahydrofolate 5-hydrolase(decyclizing) (rxn01211_c0), EC 3.5.4.9
   H2O + 5-10-Methenyltetrahydrofolate <=> H+ + 10-Formyltetrahydrofolate  (cytosol_0)
   Genes: BM153_RS00300 or (BM153_RS00310 and BM153_RS00310)

4. Formate:tetrahydrofolate ligase (ADP-forming) (rxn00690_c0), EC 6.3.4.3
   ATP + Formate + Tetrahydrofolate <=> ADP + Phosphate + 10-Formyltetrahydrofolate  (cytosol_0)
   Genes: BM153_RS00300

5. 5-Formiminotetrahydrofolate ammonia-lyase (cyclizing) (rxn01654_c0), EC 4.3.1.4
   NH3 + 5-10-Methenyltetrahydrofolate => 2 H+ + 5-Formiminotetrahydrofolate  (cytosol_0)
   Genes: BM153_RS00305

6. 5-methyltetrahydrofolate:NAD+ oxidoreductase (rxn04954_c0), EC 1.5.1.20
   NAD + 5-Methyltetrahydrofolate <=> NADH + H+ + 5-10-Methylenetetrahydrofolate  (cytosol_0)
   Genes: BM153_RS00320

7. 5-Formyltetrahydrofolate cyclo-ligase (ADP-forming) (rxn01653_c0), EC 6.3.3.2
   ATP + 5-Formyltetrahydrofolate => ADP + Phosphate + 5-10-Methenyltetrahydrofolate  (cytosol_0)
   Genes: BM153_RS09125

8. 5,6,7,8-Tetrahydrofolate:NADP+ oxidoreductase (rxn00686_c0), EC 1.5.1.3
   NADP + Tetrahydrofolate <=> NADPH + H+ + Dihydrofolate  (cytosol_0)
   Genes: BM153_RS01985

9. Dihydrofolate:NADP+ oxidoreductase (rxn01602_c0), EC 1.5.1.3
   NADP + Dihydrofolate <=> NADPH + H+ + Folate  (cytosol_0)
   Genes: BM153_RS01985

Genes: BM153_RS00320, BM153_RS00310, BM153_RS00300, BM153_RS00305, BM153_RS09125, BM153_RS01985